One subsystem of 446.995 (emmamglass/PATHGENN), a genome-scale metabolic model of Legionella pneumophila: 39 reactions.
The model file names no subsystems; reactions are grouped by the subsystem or pathway that their identifiers have in BiGG, VMH, KEGG or MetaCyc, so a group may be only a fragment of its pathway.

reaction | equation | compartment | EC | gene rule | PMID
Light_rxn_1 | 2 NADPH [cytosol] + O2 [cytosol] + 14 H+ [cytosol] → 2 H2O [extracellular] + 12 H+ [extracellular] + 2 NADP [cytosol] | several | - | - | -
Nonpolar-Amino-Acid-Transporting Atpase | L-Valine [extracellular] + H2O [extracellular] + ATP [cytosol] → ADP [cytosol] + Phosphate [cytosol] + H+ [cytosol] + L-Valine [cytosol] | several | 3.6.3.22 | - | -
Mg2+-Importing Atpase | Mg [extracellular] + H2O [extracellular] + ATP [cytosol] → ADP [cytosol] + Phosphate [cytosol] + H+ [cytosol] + Mg [cytosol] | several | 3.6.3.2, 7.2.2.m | - | -
Cotransport of L-phenylalanine and H+ | 2 L-Phenylalanine [extracellular] + 2 H+ [extracellular] ⇌ 2 L-Phenylalanine [cytosol] + 2 H+ [cytosol] | several | - | - | -
Cotransport of L-serine and H+ | 2 L-Serine [extracellular] + 2 H+ [extracellular] ⇌ 2 L-Serine [cytosol] + 2 H+ [cytosol] | several | - | - | -
Cotransport of L-methionine and H+ | 2 L-Methionine [extracellular] + 2 H+ [extracellular] ⇌ 2 L-Methionine [cytosol] + 2 H+ [cytosol] | several | - | - | -
Oxaloacetate Decarboxylase (na pump) | Oxaloacetate [extracellular] + H+ [extracellular] + 2 Na+ [extracellular] ⇌ CO2 [cytosol] + Pyruvate [cytosol] + 2 Na+ [cytosol] | several | - | - | -
Abc-Type Manganese Permease Complex | Mn2+ [extracellular] + H2O [extracellular] + ATP [cytosol] ⇌ Mn2+ [cytosol] + ADP [cytosol] + Phosphate [cytosol] + H+ [cytosol] | several | 3.6.3.35, 3.A.1.15.-, 7.2.2.c | - | -
Thiamine Transport Via Abc System | Thiamin [extracellular] + H2O [extracellular] + ATP [cytosol] → ADP [cytosol] + Phosphate [cytosol] + H+ [cytosol] + Thiamin [cytosol] | several | 7.6.2.p | - | -
adenosine transport via diffusion (extracellular to periplasm) | Adenosine [extracellular] ⇌ Adenosine [cytosol] | several | - | - | -
Vitamin B6 Transport (Plasma Membrane) | Pyridoxol [extracellular] ⇌ Pyridoxol [cytosol] | several | - | - | -
Cotransport of L-histidine and H+ | 2 L-Histidine [extracellular] + 2 H+ [extracellular] ⇌ 2 H+ [cytosol] + 2 L-Histidine [cytosol] | several | - | - | -
Pantothenate transport via diffusion | PAN [extracellular] ⇌ PAN [cytosol] | several | - | - | -
deoxycytidine transport via diffusion (extracellular to periplasm) | Deoxycytidine [extracellular] ⇌ Deoxycytidine [cytosol] | several | - | - | -
Phosphate-Transporting Atpase | H2O [extracellular] + Phosphate [extracellular] + ATP [cytosol] → ADP [cytosol] + 2 Phosphate [cytosol] + H+ [cytosol] | several | 3.6.3.27, 3.A.1.7.-, 7.3.2.1 | - | -
Malonate transport via proton symport | Malonate [extracellular] + 2 H+ [extracellular] ⇌ 2 H+ [cytosol] + Malonate [cytosol] | several | - | - | -
Rxnbwi-115367.Ce | Co2+ [extracellular] + H2O [extracellular] + ATP [cytosol] ⇌ ADP [cytosol] + Phosphate [cytosol] + H+ [cytosol] + Co2+ [cytosol] | several | - | - | -
D-Glucose 1-phosphate transport via proton symport | Glucose-1-phosphate [extracellular] + H+ [extracellular] ⇌ H+ [cytosol] + Glucose-1-phosphate [cytosol] | several | - | - | -
Glucose-1-phosphate transport via phosphate antiport | Glucose-1-phosphate [extracellular] + 2 Phosphate [extracellular] ⇌ 2 Phosphate [cytosol] + Glucose-1-phosphate [cytosol] | several | - | - | -
Cotransport of L-leucine and H+ | 2 H+ [extracellular] + 2 L-Leucine [extracellular] ⇌ 2 H+ [cytosol] + 2 L-Leucine [cytosol] | several | - | - | -
TRANS-RXN-227.cm | Citrulline [extracellular] ⇌ Citrulline [cytosol] | several | - | - | -
Chloride/Proton Antiport | 2 Cl- [extracellular] + H+ [extracellular] ⇌ H+ [cytosol] + 2 Cl- [cytosol] | several | - | - | -
Folate Transport (Plasma Membrane) | Folate [extracellular] ⇌ Folate [cytosol] | several | - | - | -
tryptophan uptake | L-Tryptophan [extracellular] ⇌ L-Tryptophan [cytosol] | several | - | - | -
TRANS-RXN0-240.cp | BIOT [extracellular] ⇌ BIOT [cytosol] | several | - | - | -
calcium efflux  via ABC system | H2O [extracellular] + ATP [cytosol] + Ca2+ [extracellular] ⇌ Ca2+ [cytosol] + ADP [cytosol] + Phosphate [cytosol] + H+ [cytosol] | several | 3.6.3.-, 3.6.3.8, 7.2.2.h | - | -
Riboflavin permease | Riboflavin [extracellular] ⇌ Riboflavin [cytosol] | several | - | - | -
JM_Cre_733 | Oxaloacetate [extracellular] + H+ [extracellular] + Citrate [extracellular] ⇌ Oxaloacetate [cytosol] + H+ [cytosol] + Citrate [cytosol] | several | - | - | -
ATP phosphohydrolase (polar-amino-acid-importing) | H2O [extracellular] + ATP [cytosol] + L-Tyrosine [extracellular] → ADP [cytosol] + Phosphate [cytosol] + H+ [cytosol] + L-Tyrosine [cytosol] | several | 3.6.3.21 | - | -
sodium independent glutamine/arginine exchange | L-Arginine [extracellular] + L-Glutamine [extracellular] ⇌ L-Arginine [cytosol] + L-Glutamine [cytosol] | several | - | - | -
- | L-Glutamate [extracellular] + L-Proline [extracellular] ⇌ L-Glutamate [cytosol] + L-Proline [cytosol] | several | - | - | -
aspartate-glutamate peroxisomal shuttle | L-Glutamate [extracellular] + L-Aspartate [extracellular] ⇌ L-Glutamate [cytosol] + L-Aspartate [cytosol] | several | - | - | -
Trans-Rxnbwi-115362.Ce.Maizeexp.Asn_Asn | L-Asparagine [extracellular] ⇌ L-Asparagine [cytosol] | several | - | - | -
L-Lysine Transport Out Via Proton Antiport Reversible | L-Lysine [extracellular] + H+ [extracellular] ⇌ L-Lysine [cytosol] + H+ [cytosol] | several | - | - | -
Trans-Rxnbwi-115637.Ce.Maizeexp.Thr_Thr | H+ [extracellular] + L-Threonine [extracellular] ⇌ H+ [cytosol] + L-Threonine [cytosol] | several | - | - | -
Cotransport of L-alanine and H+ | 2 L-Alanine [extracellular] + 2 H+ [extracellular] ⇌ 2 L-Alanine [cytosol] + 2 H+ [cytosol] | several | - | - | -
Cotransport of L-cysteine and H+ | 2 H+ [extracellular] + 2 L-Cysteine [extracellular] ⇌ 2 H+ [cytosol] + 2 L-Cysteine [cytosol] | several | - | - | -
Cotransport of L-glycine and H+ | 2 Glycine [extracellular] + 2 H+ [extracellular] ⇌ 2 Glycine [cytosol] + 2 H+ [cytosol] | several | - | - | -
L-Isoleucine Transport In Via Sodium Symport | L-Isoleucine [extracellular] + Na+ [extracellular] ⇌ L-Isoleucine [cytosol] + Na+ [cytosol] | several | - | - | -

Subsystem: Transport